One subsystem of metabolic-reactions (AgileBioFoundry/synelcyc), a genome-scale metabolic model of an organism or community that the file does not name: 4 reactions.
The model file names no subsystems; reactions are grouped by the subsystem or pathway that their identifiers have in BiGG, VMH, KEGG or MetaCyc, so a group may be only a fragment of its pathway.

- D-erythrose 4-phosphate + NAD+ + H2O -> erythronate-4-phosphate + NADH + 2 H+ in the CCO-CYTOSOL. D-erythrose 4-phosphate:NAD+ oxidoreductase (EC 1.2.1.72), no gene assigned.
- erythronate-4-phosphate + NAD+ -> H+ + 2-oxo-3-hydroxy-4-phosphobutanoate + NADH in the CCO-CYTOSOL. 4-phospho-D-erythronate:NAD+ 2-oxidoreductase (EC 1.1.1.290), no gene assigned.
- 2-oxo-3-hydroxy-4-phosphobutanoate + L-glutamate -> 4-phospho-hydroxy-L-threonine + 2-oxoglutarate in the CCO-CYTOSOL. 3-O-phospho-L-serine:2-oxoglutarate aminotransferase (EC 2.6.1.52), no gene assigned.
- 1-deoxy-D-xylulose 5-phosphate + 3-amino-1-hydroxyacetone 1-phosphate -> H+ + pyridoxine 5'-phosphate + phosphate + 2 H2O in the CCO-CYTOSOL. pyridoxine 5'-phosphate synthase (EC 2.6.99.2), no gene assigned.

Subsystem: superpathway of pyridoxal 5'-phosphate biosynthesis and salvage